One subsystem of AGORA2 Bacillus thuringiensis serovar kurstaki str T03a001, a genome-scale metabolic model of Bacillus thuringiensis serovar kurstaki str T03a001, version 2.01: 11 reactions and 14 genes.

1. N-Acetylglucosamine Kinase, EC 2.7.1.59
   N-acetyl-D-glucosamine + ATP => N-acetyl-D-glucosamine 6-phosphate(2-) + ADP + H+  (cytosol)

2. N-Acetylglucosamine-6-Phosphate Deacetylase, EC 3.5.1.25
   N-acetyl-D-glucosamine 6-phosphate(2-) + H2O => Acetate + D-Glucosamine 6-phosphate  (cytosol)
   Genes: BTHUR0006_RS18955

3. Glucosamine-6-Phosphate Deaminase, EC 3.5.99.6
   D-Glucosamine 6-phosphate + H2O => D-Fructose 6-phosphate + Ammonium  (cytosol)
   Genes: BTHUR0006_RS18950

4. Glutamine-Fructose-6-Phosphate Transaminase, EC 2.6.1.16
   D-Fructose 6-phosphate + L-glutamine => D-Glucosamine 6-phosphate + L-glutamate  (cytosol)
   Genes: 527023.3.3673.peg

5. CDPglucose 4,6-hydro-lyase, EC 4.2.1.45
   CDPglucose => CDP-4-dehydro-6-deoxy-D-glucose + H2O  (cytosol)
   Genes: BTHUR0006_RS26255 or BTHUR0006_RS15500

6. UDP-N-Acetylglucosamine Diphosphorylase, EC 2.7.7.23
   N-Acetyl-D-glucosamine 1-phosphate + H+ + UTP => Diphosphate + UDP-N-acetyl-alpha-D-glucosamine(2-)  (cytosol)
   Genes: 527023.3.2271_5_4.peg

7. UDP-N-acetylglucosamine 2-epimerase, EC 5.1.3.14
   UDP-N-acetyl-alpha-D-glucosamine(2-) <=> UDP-N-acetyl-D-mannosamine  (cytosol)
   Genes: BTHUR0006_RS24565

8. beta-1,4-N-acetylmannosaminyltransferase, EC 2.4.1.187
   UDP-N-acetyl-D-mannosamine + Undecaprenyl diphospho N-acetyl-glucosamine <=> N-Acetyl-beta-D-mannosaminyl-1,4-N-acetyl-D- glucosaminyldiphosphoundecaprenol + H+ + UDP  (cytosol)
   Genes: BTHUR0006_RS13320 or BTHUR0006_RS25535

9. UDP-N-acetyl-D-glucosamine 2-epimerase (Hydrolysis), EC 3.2.1.183, 5.1.3.14, 5.1.3.7
   H2O + UDP-N-acetyl-alpha-D-glucosamine(2-) <=> N-acetyl-D-mannosamine + H+ + UDP  (cytosol)
   Genes: BTHUR0006_RS24565

10. UDP-N-Acetylglucosamine 4-Epimerase, EC 5.1.3.7
   UDP-N-acetyl-alpha-D-glucosamine(2-) <=> UDP-N-acetyl-D-galactosamine(2-)  (cytosol)
   Genes: BTHUR0006_RS25390 or BTHUR0006_RS01420 or BTHUR0006_RS28555

11. UDP-N-acetylglucosamine 1-carboxyvinyltransferase (EC 2.5.1.7)
   Phosphoenolpyruvate + UDP-N-acetyl-alpha-D-glucosamine(2-) <=> phosphate + UDP-N-acetyl-3-O-(1-carboxyvinyl)-D-glucosamine  (cytosol)
   Genes: BTHUR0006_RS24960 or BTHUR0006_RS25260

Subsystem: Aminosugar metabolism